AGORA2 Enterococcus faecalis B1874: Valine, leucine, and isoleucine metabolism
Organism: Enterococcus faecalis B1874
14 reactions and 7 genes.

1. (S)-2-methylbutanoyl-CoA:enzyme N6-(dihydrolipoyl)lysine S-(2-methylbutanoyl)transferase (2MEBCOADH), EC 2.3.1.168
   2-methylbutanoyl-CoA(4-) + dihydrolipoamide ⇌ S-(2-Methylbutanoyl)-dihydrolipoamide + Coenzyme A  (cytosol)
   Genes: S9O_RS12200

2. 3-methylbutanoyl-CoA:enzyme N6-(dihydrolipoyl)lysine (3MEBCOADH), EC 2.3.1.168
   dihydrolipoamide + Isovaleryl-CoA ⇌ S-(2-Methylbutanoyl)-dihydrolipoamide + Coenzyme A  (cytosol)
   Genes: S9O_RS12200

3. LPAMMBT2, EC 1.2.4.4
   2-Methyl-1-hydroxybutyl-TPP + lipoamide ⇌ S-(2-Methylbutanoyl)-dihydrolipoamide + Thiamine diphosphate  (cytosol)
   Genes: S9O_RS12205 and S9O_RS12210

4. Branched-chain alpha-keto acid dehydrogenase, E1 component, beta subunit (EC 1.2.4.4) (3MOBDC2)
   3-methyl-2-oxobutanoate + proton + Thiamine diphosphate → 2-Methyl-1-hydroxypropyl-TPP + Carbon dioxide  (cytosol)
   Genes: S9O_RS12210 and S9O_RS12205

5. LPAMMPT, EC 1.2.4.4
   2-Methyl-1-hydroxypropyl-TPP + lipoamide ⇌ S-(2-Methylpropanoyl)-dihydrolipoamide + Thiamine diphosphate  (cytosol)
   Genes: S9O_RS12205 and S9O_RS12210

6. 2-methylpropanoyl-coa[c]:enzyme N6-(dihydrolipoyl)lysine (DHLCOALT), EC 2.3.1.168
   dihydrolipoamide + isobutyryl-CoA(4-) ⇌ S-(2-Methylpropanoyl)-dihydrolipoamide + Coenzyme A  (cytosol)
   Genes: S9O_RS12200

7. 3 methyl 2 oxopentanoate decarboxylase (3MOPDC2), EC 1.2.4.4
   3-methyl-2-oxopentanoate + proton + Thiamine diphosphate → 2-Methyl-1-hydroxybutyl-TPP + Carbon dioxide  (cytosol)
   Genes: S9O_RS12205 and S9O_RS12210

8. 4-methyl-2-oxopentanoate decarboxylase (4MOPDC2), EC 1.2.4.4
   4-methyl-2-oxopentanoate + proton + Thiamine diphosphate → 3-Methyl-1-hydroxybutyl-TPP + Carbon dioxide  (cytosol)
   Genes: S9O_RS12205 and S9O_RS12210

9. LPAMMBT, EC 1.2.4.4
   3-Methyl-1-hydroxybutyl-TPP + lipoamide ⇌ S-(3-Methylbutanoyl)-dihydrolipoamide + Thiamine diphosphate  (cytosol)
   Genes: S9O_RS12205 and S9O_RS12210

10. pyruvatethiamin diphosphate acetaldehydetransferase (ACLS_a), EC 2.2.1.6
   proton + Pyruvate + Thiamine diphosphate → Carbon dioxide + Hydroxy ethyl Thiamin diphosphate  (cytosol)
   Genes: S9O_RS10060 or (S9O_RS10750 and S9O_RS10755)

11. Lipoamide synthase (LPAMS), EC 1.2.4.1
   S-Acetyldihydrolipoamide + Thiamine diphosphate → Hydroxy ethyl Thiamin diphosphate + lipoamide  (cytosol)
   Genes: S9O_RS10750 and S9O_RS10755

12. Isoleucine Transaminase (ILETA), EC 2.6.1.42
   2-Oxoglutarate + L-isoleucine ⇌ 3-methyl-2-oxopentanoate + L-glutamate  (cytosol)
   Genes: 1157353.3.1716_18.peg

13. Leucine Transaminase (LEUTA), EC 2.6.1.42, 2.6.1.6, 2.6.1.67
   2-Oxoglutarate + L-leucine ⇌ 4-methyl-2-oxopentanoate + L-glutamate  (cytosol)
   Genes: 1157353.3.1716_18.peg

14. Valine Transaminase (VALTA), EC 2.6.1.42, 2.6.1.6
   2-Oxoglutarate + L-valine ⇌ 3-methyl-2-oxobutanoate + L-glutamate  (cytosol)
   Genes: 1157353.3.1716_18.peg

Genes: S9O_RS12200, S9O_RS12210, S9O_RS12205, S9O_RS10060, S9O_RS10750, S9O_RS10755, 1157353.3.1716_18.peg